# Monobactam biosynthesis - Flavobacterium sp. CLA17
KEGG pathway flav00261
Organism: Flavobacterium sp. CLA17 (Prokaryotes > Bacteria > Bacteroidota > Flavobacterium)
The steps and any description are KEGG's general ones. This genome's genes are matched to them by orthology.
Only part of this genome's gene assignments is listed here.
Class: Metabolism > Biosynthesis of other secondary metabolites

Reactions:
L-Aspartate => 4-Phospho-L-aspartate. ATP + L-Aspartate <=> ADP + 4-Phospho-L-aspartate (R00480, EC 2.7.2.4). Catalysed by aspartate kinase: HAV12_003095.
